MetaCyc:trans-zeatin biosynthesis in an organism or community that the file does not name
Subsystem of Model Exported from COBRA Toolbox (emilpaulitz/PCM), a genome-scale metabolic model of an organism or community that the file does not name. It holds 3 reactions and 1 gene.

1. 2-isopentenyl-diphosphate:AMP delta2-isopentenyltransferase, EC 2.5.1.27
   Adenosine 5-monophosphate + 2 H+, proton + Dimethylallyl_diphosphate + 0.447296 prot_standard → Diphosphate, Pyrophosphate + N6-Prenyladenosine 5'-phosphate  (chloroplast)
   Rhea 15285, 15286; KEGG R04038; MetaNetX MNXR108610

2. dimethylallyl-diphosphate:ATP dimethylallyltransferase, EC 2.5.1.112
   Adenosine 5-triphosphate + 4 H+, proton + Dimethylallyl_diphosphate + 169.109 prot_G00106 → Diphosphate, Pyrophosphate + N6-Prenyladenosine 5'-triphosphate  (chloroplast)
   Genes: ATws_4_1G33240
   Rhea 36331, 36332; KEGG R08051; MetaNetX MNXR111632

3. dimethylallyl-diphosphate:ADP dimethylallyltransferase, EC 2.5.1.112
   Adenosine 5-diphosphate + 3 H+, proton + Dimethylallyl_diphosphate + 70.9842 prot_G00106 → Diphosphate, Pyrophosphate + N6-Prenyladenosine 5'-diphosphate  (chloroplast)
   Genes: ATws_4_1G33240
   Rhea 36327, 36328; KEGG R08052; MetaNetX MNXR111633